One subsystem of AGORA 1.03 Serratia marcescens Db11, a genome-scale metabolic model of Serratia marcescens Db11: 13 reactions and 12 genes.

1. ATP:Pantothenate 4-Phosphotransferase
   ATP + pantetheine ⇌ ADP + H+ + Pantetheine 4-phosphate  (cytosol)
   Genes: g.245248.CDS.4242

2. Phosphopantetheine Adenylyltransferase (Ec 2.7.7.3)
   ATP + H+ + Pantetheine 4-phosphate → Dephospho-CoA + Diphosphate  (cytosol)
   Genes: 615.1.peg.3573

3. Dephospho Coenzyme A Kinase, EC 2.7.1.24
   ATP + Dephospho-CoA → ADP + CoA + H+  (cytosol)
   Genes: 615.1.peg.4030

4. 2 dehydropantoate formaldehyde lyase 3 methyl 2 oxobutanoate forming
   2-Dehydropantoate ⇌ 3-methyl-2-oxobutanoate + formaldehyde  (cytosol)
   Genes: g.245248.CDS.4716

5. 3-methyl-2-oxobutanoate hydroxymethyltransferase, EC 2.1.2.11
   3-methyl-2-oxobutanoate + H2O + 5,10-Methylenetetrahydrofolate → 2-Dehydropantoate + 5,6,7,8-Tetrahydrofolate  (cytosol)
   Genes: 615.1.peg.2302

6. 2 dehydropantoate 2 reductase
   2-Dehydropantoate + H+ + NADPH ⇌ NADP+ + (R)-Pantoate  (cytosol)
   Genes: 615.1.peg.5473

7. pantothenate synthase, EC 6.3.2.1
   beta-alanine + ATP + (R)-Pantoate → AMP + H+ + (R)-Pantothenate + Diphosphate  (cytosol)
   Genes: 615.1.peg.2300

8. Pantothenate Kinase, EC 2.7.1.33
   ATP + (R)-Pantothenate → D-4-Phosphopantothenate + ADP + H+  (cytosol)
   Genes: 615.1.peg.3484

9. Phosphopantothenate-Cysteine Ligase, EC 6.3.2, 6.3.2.5
   D-4-Phosphopantothenate + ATP + L-cysteine → N-((R)-4-Phosphopantothenoyl)-L-cysteine + AMP + H+ + Diphosphate  (cytosol)
   Genes: 615.1.peg.3577

10. Phosphopantothenoylcysteine Decarboxylase, EC 4.1.1.36
   N-((R)-4-Phosphopantothenoyl)-L-cysteine + H+ → CO2 + Pantetheine 4-phosphate  (cytosol)
   Genes: 615.1.peg.3577

11. (R)-4-Phosphopantothenate:L-Cysteine Ligase Ec:6.3.2.5
   D-4-Phosphopantothenate + CTP + L-cysteine → N-((R)-4-Phosphopantothenoyl)-L-cysteine + CMP + H+ + Diphosphate  (cytosol)
   Genes: g.245248.CDS.4525

12. acyl-carrier protein synthase, EC 2.7.8.7
   apoprotein + CoA → acyl carrier protein + H+ + adenosine 3,5-bismonophosphate(4-)  (cytosol)
   Genes: g.245248.CDS.3016

13. [acyl-carrier-protein] phosphodiesterase, EC 3.1.4.14
   acyl carrier protein + H2O → apoprotein + H+ + Pantetheine 4-phosphate  (cytosol)
   Genes: g.245248.CDS.182

Genes: g.245248.CDS.4716, g.245248.CDS.3016, g.245248.CDS.182, 615.1.peg.4030, 615.1.peg.5473, 615.1.peg.2302, 615.1.peg.2300, 615.1.peg.3484, 615.1.peg.3577, 615.1.peg.3573, g.245248.CDS.4242, g.245248.CDS.4525

Subsystem: CoA synthesis